Lysine degradation - Sphingomonas sp. gentR
KEGG pathway spge00310
Organism: Sphingomonas sp. gentR
Projected from a reference pathway through KEGG orthologs, so not all of it need apply to this organism.
Only part of this genome's gene assignments is listed here.
Class: Metabolism > Amino acid metabolism

## Reactions
* Enzyme N6-(dihydrolipoyl)lysine => Enzyme N6-(lipoyl)lysine. Enzyme N6-(dihydrolipoyl)lysine + NAD+ <=> Enzyme N6-(lipoyl)lysine + NADH + H+ (R07618, EC 1.8.1.4). Catalysed by dihydrolipoyl dehydrogenase: lpdA (V3I01_12005), lpdA (V3I01_13795).
